Glyoxylate and dicarboxylate metabolism in Mycobacterium abscessus 5S 1212
Subsystem of AGORA2 Mycobacterium abscessus 5S 1212, a genome-scale metabolic model of Mycobacterium abscessus 5S 1212, version 2.01. It holds 11 reactions and 17 genes.
Reactions are grouped by the subsystem they have in other AGORA2 strains.

1. Formate Dehydrogenase (FDH), EC 1.2.1.2
   Formate + NAD+ → CO2 + NADH  (cytoplasm)
   Genes: HJ86_RS20525 or HJ86_RS23840 or HJ86_RS20530

2. Glyoxylate synthase, reversible (GLXS), EC 2.3.3.9
   CoA + H+ + L-malate ⇌ Acetyl-CoA + glyoxylate + H2O  (cytoplasm)
   Genes: 1001733.3.1648_45.peg

3. Glyoxylate Oxidase (GLXO1)
   glyoxylate + H2O + NAD+ → 2 H+ + NADH + oxalate(2-)  (cytoplasm)
   Genes: HJ86_RS23955 or HJ86_RS03465 or HJ86_RS24510 or HJ86_RS08265 or HJ86_RS23365 or HJ86_RS07690 or HJ86_RS07980 or HJ86_RS22430 or HJ86_RS09820 or HJ86_RS04045

4. Phosphoglycolate Phosphatase (PGLYCP), EC 3.1.3.18
   2-phosphonatoglycolate(3-) + H2O → glycolate + phosphate  (cytoplasm)
   Genes: HJ86_RS19425

5. Glycolate oxidase (GLYCTO1), EC 1.1.3.15
   glycolate + O2 → glyoxylate + Hydrogen peroxide  (cytoplasm)
   Genes: HJ86_RS21560 and unknown gene

6. Glycolate oxidase (GLYCTO2), EC 1.1.3.15
   glycolate + Ubiquinone-8 → glyoxylate + Ubiquinol-8  (cytoplasm)
   Genes: unknown gene and HJ86_RS21560 and unknown gene

7. Glycolate oxidase (GLYCTO3), EC 1.1.3.15
   glycolate + Menaquinone 8 → glyoxylate + Menaquinol 8  (cytoplasm)
   Genes: unknown genes and HJ86_RS21560

8. Glycolate oxidase (GLYCTO4), EC 1.1.3.15
   2-Demethylmenaquinone 8 + glycolate → 2-Demethylmenaquinol 8 + glyoxylate  (cytoplasm)
   Genes: unknown gene and HJ86_RS21560 and unknown gene

9. (R,R)-tartrate carboxy-lyase (D-glycerate-forming) (TARCGLYL), EC 4.1.1.73
   H+ + L-tartrate ⇌ CO2 + D-glycerate  (cytoplasm)
   Genes: HJ86_RS08575 and HJ86_RS08575

10. tartrate dehydrogenase (TARTRDH), EC 1.1.1.93
   NAD+ + L-tartrate ⇌ H+ + NADH + Oxaloglycolate  (cytoplasm)
   Genes: HJ86_RS08575 and HJ86_RS08575

11. meso-Tartaric acid:NAD+ oxidoreductase (TARTRDH2), EC 1.1.1.93
   NAD+ + meso-Tartrate ⇌ H+ + NADH + Oxaloglycolate  (cytoplasm)
   Genes: HJ86_RS08575 and HJ86_RS08575